Latilactobacillus_sakei_ELA214391__testmultiplegenomes_RAST_fbamodel_SEED_model (TheMEMOLab/SalmonMicrobialGenomeAtlas_SMGA): Lysine biosynthesis
Organism: Latilactobacillus sakei
4 reactions and 2 genes.
The model file names no subsystems; reactions are grouped by the subsystem or pathway that their identifiers have in BiGG, VMH, KEGG or MetaCyc, so a group may be only a fragment of its pathway.

1. rxn03012, EC 3.5.99.-
   L-2-Amino-6-oxopimelate → H2O + H+ + tetrahydrodipicolinate  (cytosol_0)
   Genes: unknown gene

2. N-Succinyl-LL-2,6-diaminoheptanedioate amidohydrolase, EC 3.5.1.18
   H2O + N-Succinyl-L-2,6-diaminopimelate ⇌ Succinate + LL-2,6-Diaminopimelate  (cytosol_0)
   Genes: Latilactobacillus_sakei_ELA214391__testmultiplegenomes.RAST.CDS.1805

3. UDP N acetylmuramoyl L alanyl D glutamate L meso 2 6 diaminoheptanedioate gamma ligase ADP forming, EC 6.3.2.13
   UDP-N-acetylmuramoyl-L-alanyl-D-glutamate + meso-2,6-Diaminopimelate + ATP → ADP + UDP-N-acetylmuramoyl-L-alanyl-D-gamma-glutamyl-meso-2-6-diaminopimelate + H+ + Phosphate  (cytosol_0)
   Genes: unknown gene

4. UDP N acetylmuramoyl L alanyl D glutamyl meso 2 6 diaminoheptanedioate D alanyl D alanine ligaseADP forming, EC 6.3.2.10, 6.3.2.15
   ATP + Ala-Ala + UDP-N-acetylmuramoyl-L-alanyl-D-gamma-glutamyl-meso-2-6-diaminopimelate → ADP + Phosphate + H+ + UDP-N-acetylmuramoyl-L-alanyl-D-glutamyl-6-carboxy-L-lysyl-D-alanyl- D-alanine  (cytosol_0)
   Genes: Latilactobacillus_sakei_ELA214391__testmultiplegenomes.RAST.CDS.1733